SRR9275386.asm1 (Gibbons-Lab/2021_microbiome_course_data): Transport, solvent extrusion
Organism: an organism or community that the file does not name
17 reactions and 7 genes.
The model file names no subsystems; reactions are grouped by the subsystem or pathway that their identifiers have in BiGG, VMH, KEGG or MetaCyc, so a group may be only a fragment of its pathway.

reaction | equation | compartment | EC | gene rule | PMID
APCt5: Ampicilin  transport out via proton antiport TtgABC system  cytoplasmexternal | Ampicillin [cytosol] + H+ [periplasm] -> Ampicillin [extracellular space] + H+ [cytosol] | several | - | k141_182_6 or (k141_28_34 and k141_28_35 and k141_3_73) | -
APCt6: Ampicilin  transport out via proton antiport TtgABC system  periplasmexternal | Ampicillin [periplasm] + H+ [periplasm] -> Ampicillin [extracellular space] + H+ [cytosol] | several | - | k141_182_6 or (k141_28_34 and k141_28_35 and k141_3_73) | -
CMt2ex: Chloramphenicol extrusion | Chloramphenicol [cytosol] + H+ [periplasm] -> Chloramphenicol [extracellular space] + H+ [cytosol] | several | - | k141_182_6 or (k141_28_34 and k141_28_35 and k141_3_73) | -
CMtexabc: Chloramphenicol extrusion via ABC system | ATP [cytosol] + Chloramphenicol [cytosol] + H2O [cytosol] -> ADP [cytosol] + Chloramphenicol [extracellular space] + H+ [cytosol] + Phosphate [cytosol] | several | - | k141_145_60 | -
FALDep: Formaldehyde extrusion pump | Formaldehyde [cytosol] + H+ [periplasm] -> Formaldehyde [extracellular space] + H+ [cytosol] | several | - | k141_211_31 and k141_28_35 and k141_3_73 | -
FALDtpp2: Formaldehyde extrusion  pp | Formaldehyde [cytosol] + H+ [periplasm] -> Formaldehyde [periplasm] + H+ [cytosol] | several | - | k141_208_115 | -
IND3ACtpp: Indole 3 acetic acid export  periplasm | H+ [periplasm] + Indole 3 acetate [cytosol] -> H+ [cytosol] + Indole 3 acetate [periplasm] | several | - | - | -
INDOLEt5: Indole transport out via proton antiport  cytosolexternal | H+ [periplasm] + Indole [cytosol] -> H+ [cytosol] + Indole [extracellular space] | several | - | k141_182_6 or (k141_28_34 and k141_28_35 and k141_3_73) | -
INDOLEt6: Indole transport out via proton antiport  periplasmexternal | H+ [periplasm] + Indole [periplasm] -> H+ [cytosol] + Indole [extracellular space] | several | - | k141_182_6 or (k141_28_34 and k141_28_35 and k141_3_73) | -
MXYLt5: M xylene  transport out via proton antiport  cytosolexternal | H+ [periplasm] + M-Xylene [cytosol] -> H+ [cytosol] + M-Xylene [extracellular space] | several | - | k141_182_6 or (k141_28_34 and k141_28_35 and k141_3_73) | -
MXYLt6: M xylene transport out via proton antiport  periplasmexternal | H+ [periplasm] + M-Xylene [periplasm] -> H+ [cytosol] + M-Xylene [extracellular space] | several | - | k141_182_6 or (k141_28_34 and k141_28_35 and k141_3_73) | -
PEALtabc: Phenylethanol extrusiont via ABC system | ATP [cytosol] + H2O [cytosol] + Phenylethyl alcohol [cytosol] -> ADP [cytosol] + H+ [cytosol] + Phenylethyl alcohol [extracellular space] + Phosphate [cytosol] | several | - | k141_145_60 | -
PXYLt5: P xylene  transport out via proton antiport  cytosolexternal | H+ [periplasm] + P-methyltoluene [cytosol] -> H+ [cytosol] + P-methyltoluene [extracellular space] | several | - | k141_182_6 or (k141_28_34 and k141_28_35 and k141_3_73) | -
PXYLt6: P xylene transport out via proton antiport  periplasmexternal | H+ [periplasm] + P-methyltoluene [periplasm] -> H+ [cytosol] + P-methyltoluene [extracellular space] | several | - | k141_182_6 or (k141_28_34 and k141_28_35 and k141_3_73) | -
TOLt5: Toluene  transport out via proton antiport  cytosolexternal | H+ [periplasm] + Toluene [cytosol] -> H+ [cytosol] + Toluene [extracellular space] | several | - | k141_182_6 or (k141_28_34 and k141_28_35 and k141_3_73) | -
TOLt6: Toluene transport out via proton antiport  periplasmexternal | H+ [periplasm] + Toluene [periplasm] -> H+ [cytosol] + Toluene [extracellular space] | several | - | k141_182_6 or (k141_28_34 and k141_28_35 and k141_3_73) | -
TTRCYCt5: Tetracycline transport via TtgABC  system | H+ [periplasm] + Tetracycline [cytosol] -> H+ [cytosol] + Tetracycline [extracellular space] | several | - | k141_182_6 or (k141_28_34 and k141_28_35 and k141_3_73) | -

Genes: k141_182_6, k141_28_34, k141_28_35, k141_3_73, k141_145_60, k141_211_31, k141_208_115